EMBL GEMs Sphingomonas wittichii YR128: Transport, Inner Membrane
Organism: Sphingomonas wittichii YR128
102 reactions and 47 genes.
The model file names no subsystems; reactions are grouped by the subsystem or pathway that their identifiers have in BiGG, VMH, KEGG or MetaCyc, so a group may be only a fragment of its pathway.

reaction | equation | compartment | EC | gene rule | PMID
3_4DHBZ1t_pp: 3,4DHBZ1t LPAREN pp RPAREN | H+ [periplasm] + 3,4-Dihydroxybenzoate [periplasm] <=> H+ [cytosol] + 3,4-Dihydroxybenzoate [cytosol] | several | - | - | -
34DHCINMtpp: DHCINM transport via diffusion   periplasm | 3,4-Dihydroxy-trans-cinnamate [periplasm] <=> 3,4-Dihydroxy-trans-cinnamate [cytosol] | several | - | - | -
4HBALDt2pp: 4-hydroxybenzoaldehyde transport in via proton symport  (periplasm) | H+ [periplasm] + 4-Hydroxybenzaldehyde [periplasm] => H+ [cytosol] + 4-Hydroxybenzaldehyde [cytosol] | several | - | - | -
4HOXPACt2pp: 4 hydroxyphenylacetate transport in via proton symport periplasm | H+ [periplasm] + 4-Hydroxyphenylacetate [periplasm] => H+ [cytosol] + 4-Hydroxyphenylacetate [cytosol] | several | - | WP_051934850.1 or WP_051934983.1 or WP_081912103.1 | -
ACt2rpp: Acetate reversible transport via proton symport (periplasm) | Acetate [periplasm] + H+ [periplasm] <=> Acetate [cytosol] + H+ [cytosol] | several | - | WP_051934794.1 | -
ADEt2rpp: Adenine transport via proton symport (reversible) (periplasm) | Adenine [periplasm] + H+ [periplasm] <=> Adenine [cytosol] + H+ [cytosol] | several | - | WP_037523304.1 | -
AKGt2rpp: 2-oxoglutarate reversible transport via symport (periplasm) | 2-Oxoglutarate [periplasm] + H+ [periplasm] <=> 2-Oxoglutarate [cytosol] + H+ [cytosol] | several | - | WP_037523472.1 or WP_037523744.1 or WP_037527584.1 | -
ASO3t4pp: Arsenite transporter via sodium antiport (periplasm) | Arsenite [cytosol] + Sodium [periplasm] => Sodium [cytosol] + Arsenite [periplasm] | several | - | WP_037522505.1 | -
ASPt2_2pp: Aspartate transport via proton symport (2 H) (periplasm) | L-Aspartate [periplasm] + 2 H+ [periplasm] => L-Aspartate [cytosol] + 2 H+ [cytosol] | several | - | WP_051934794.1 | -
ASPt2pp: L-aspartate transport in via proton symport (periplasm) | L-Aspartate [periplasm] + H+ [periplasm] => L-Aspartate [cytosol] + H+ [cytosol] | several | - | WP_037526462.1 | -
BUTSO3abcpp: Butanesulfonate transport via ABC system (periplasm) | ATP [cytosol] + H2O [cytosol] + Butanesulfonate [periplasm] => ADP [cytosol] + Butanesulfonate [cytosol] + H+ [cytosol] + Phosphate [cytosol] | several | - | - | -
BZALCt2pp: Benzyl alcohol transport in via proton symport (periplasm) | H+ [periplasm] + Benzyl alcohol [periplasm] => H+ [cytosol] + Benzyl alcohol [cytosol] | several | - | - | -
BZt1pp: Benzoate transport in via proton symport (periplasm) | H+ [periplasm] + Benzoate [periplasm] => H+ [cytosol] + Benzoate [cytosol] | several | - | WP_051934794.1 | -
CA2abcpp: Calcium transport via ABC system (periplasm) | ATP [cytosol] + H2O [cytosol] + Calcium [periplasm] => ADP [cytosol] + Calcium [cytosol] + H+ [cytosol] + Phosphate [cytosol] | several | 3.6.3.8 | WP_051934361.1 | -
CO2tpp: CO2 transporter via diffusion (periplasm) | CO2 [periplasm] <=> CO2 [cytosol] | several | - | none (spontaneous) | -
CRNt2rpp: L-carnitine outward transport (H+ antiport) | L-Carnitine [periplasm] + H+ [periplasm] <=> L-Carnitine [cytosol] + H+ [cytosol] | several | - | WP_037527584.1 | -
CRO4abcpp: Chromate transport via ABC system (periplasm) | ATP [cytosol] + H2O [cytosol] + Chromate [periplasm] => ADP [cytosol] + H+ [cytosol] + Phosphate [cytosol] + Chromate [cytosol] | several | - | WP_037522517.1 and WP_037522519.1 and WP_037522913.1 and WP_081911768.1 | -
CTBTabcpp: Crotonobetaine transport via ABC system (periplasm) | ATP [cytosol] + H2O [cytosol] + Crotonobetaine [periplasm] => ADP [cytosol] + Crotonobetaine [cytosol] + H+ [cytosol] + Phosphate [cytosol] | several | - | - | -
CTBTt2rpp: Cronobetaine outward transport (H+ antiport) | Crotonobetaine [periplasm] + H+ [periplasm] <=> Crotonobetaine [cytosol] + H+ [cytosol] | several | - | WP_037527584.1 | -
CYStpp: L-cysteine export via facilitated transport | L-Cysteine [cytosol] => L-Cysteine [periplasm] | several | - | WP_037523131.1 or WP_081912214.1 | -
DALAt2pp: D-alanine transport in via proton symport (periplasm) | D-Alanine [periplasm] + H+ [periplasm] => D-Alanine [cytosol] + H+ [cytosol] | several | - | - | -
ETOHtrpp: Ethanol reversible transport via diffusion (periplasm) | Ethanol [periplasm] <=> Ethanol [cytosol] | several | - | none (spontaneous) | -
FACOAL40It2pp: Fatty-acid--CoA ligase (isobutanoate transport via vectoral Co-A coupling) | ATP [cytosol] + Coenzyme A [cytosol] + H+ [periplasm] + Isobutyrate [periplasm] => AMP [cytosol] + H+ [cytosol] + Diphosphate [cytosol] + Isobutyryl-CoA [cytosol] | several | - | WP_037523613.1 | -
FACOAL40t2pp: Fatty-acid--CoA ligase (butanoate transport via vectoral Co-A coupling) | ATP [cytosol] + Coenzyme A [cytosol] + Butyrate (n-C4:0) [periplasm] + H+ [periplasm] => AMP [cytosol] + Butanoyl-CoA [cytosol] + H+ [cytosol] + Diphosphate [cytosol] | several | - | WP_037523613.1 | -
FACOAL50It2pp: Fatty-acid--CoA ligase (isovalerate transport via vectoral Co-A coupling) | ATP [cytosol] + Coenzyme A [cytosol] + H+ [periplasm] + 3-Methylbutanoic acid [periplasm] => AMP [cytosol] + H+ [cytosol] + Diphosphate [cytosol] + Isovaleryl-CoA [cytosol] | several | - | WP_037523613.1 | -
FE2Gabcpp: Iron (II) transport via ABC system (GTP) (periplasm) | GTP [cytosol] + H2O [cytosol] + Fe2+ [periplasm] => Fe2+ [cytosol] + GDP [cytosol] + H+ [cytosol] + Phosphate [cytosol] | several | - | WP_037526377.1 | -
FE3Gabcpp: Iron (III) transport via ABC system (GTP) (periplasm) | GTP [cytosol] + H2O [cytosol] + Fe3+ [periplasm] => Fe3+ [cytosol] + GDP [cytosol] + H+ [cytosol] + Phosphate [cytosol] | several | - | WP_037526377.1 | -
FEENTERtpp: Enterochelin transport (secretion) | Enterochelin [cytosol] + H+ [periplasm] => H+ [cytosol] + Enterochelin [periplasm] | several | - | WP_037526469.1 | -
FERtpp: Ferulate transport via diffusion   periplasm | Ferulate [periplasm] <=> Ferulate [cytosol] | several | - | - | -
FOAMtrpp: Formamide transport | Formamide [cytosol] <=> Formamide [periplasm] | several | - | - | -
FUMt2_2pp: Fumarate transport via proton symport (2 H) (periplasm) | Fumarate [periplasm] + 2 H+ [periplasm] => Fumarate [cytosol] + 2 H+ [cytosol] | several | - | WP_051934794.1 | -
G3PEabcpp: Sn-glycerol-3-phosphoethanolamine transport via ABC system (periplasm) | ATP [cytosol] + H2O [cytosol] + Sn-Glycero-3-phosphoethanolamine [periplasm] => ADP [cytosol] + Sn-Glycero-3-phosphoethanolamine [cytosol] + H+ [cytosol] + Phosphate [cytosol] | several | - | - | -
GALURt2rpp: D-galacturonate transport via proton symport, reversible (periplasm) | D-Galacturonate [periplasm] + H+ [periplasm] <=> D-Galacturonate [cytosol] + H+ [cytosol] | several | - | WP_081912078.1 | -
GLCURt2rpp: D-glucuronate transport via proton symport, reversible (periplasm) | D-Glucuronate [periplasm] + H+ [periplasm] <=> D-Glucuronate [cytosol] + H+ [cytosol] | several | - | WP_081912078.1 | -
GLUt2rpp: L-glutamate transport via proton symport, reversible (periplasm) | L-Glutamate [periplasm] + H+ [periplasm] <=> L-Glutamate [cytosol] + H+ [cytosol] | several | - | WP_037526462.1 | -
GLYC3Pt6pp: Glycerol-3-phosphate : phosphate antiporter (periplasm) | Phosphate [cytosol] + Glycerol 3-phosphate [periplasm] => Glycerol 3-phosphate [cytosol] + Phosphate [periplasm] | several | - | - | -
GLYCtpp: Glycerol transport via channel (periplasm) | Glycerol [cytosol] <=> Glycerol [periplasm] | several | - | none (spontaneous) | -
GTHRDabcpp: Reduced glutathione via ABC system (periplasm) | ATP [cytosol] + H2O [cytosol] + Reduced glutathione [periplasm] => ADP [cytosol] + Reduced glutathione [cytosol] + H+ [cytosol] + Phosphate [cytosol] | several | - | (WP_037528410.1 and WP_051935081.1 and WP_051935180.1 and WP_081912137.1) or (WP_037528410.1 and WP_051935180.1 and WP_081912136.1 and WP_081912137.1) | -
H2Otpp: H2O transport via diffusion (periplasm) | H2O [periplasm] <=> H2O [cytosol] | several | - | none (spontaneous) | -
HEXt2rpp: Hexanoate transport via proton symport, reversible (periplasm) | H+ [periplasm] + Hexanoate (n-C6:0) [periplasm] <=> H+ [cytosol] + Hexanoate (n-C6:0) [cytosol] | several | - | - | -
HKtpp: H+/K+ gastric/non-gastric P-ATPase and ABC ATPase (periplasm) | ATP [cytosol] + H2O [cytosol] + Potassium [periplasm] => ADP [cytosol] + Potassium [cytosol] + Phosphate [cytosol] + H+ [periplasm] | several | 3.6.3.12 | WP_037526593.1 and WP_037526594.1 and WP_037526595.1 | -
LYSt3pp: L-lysine transport out via proton antiport (cytoplasm to periplasm) | L-Lysine [cytosol] + H+ [periplasm] => H+ [cytosol] + L-Lysine [periplasm] | several | - | WP_037522608.1 or WP_037522736.1 | -
MALDt2_2pp: D-Malate transport via proton symport (2 H) (periplasm) | 2 H+ [periplasm] + D-Malate [periplasm] => 2 H+ [cytosol] + D-Malate [cytosol] | several | - | WP_051934794.1 | -
MALt2_2pp: Malate transport via proton symport (2 H) (periplasm) | 2 H+ [periplasm] + L-Malate [periplasm] => 2 H+ [cytosol] + L-Malate [cytosol] | several | - | WP_051934794.1 | -
MEOHtrpp: Methanol reversible transport via diffusion (periplasm) | Methanol [periplasm] <=> Methanol [cytosol] | several | - | none (spontaneous) | -
MSO3abcpp: Methanesulfonate transport via ABC system (periplasm) | ATP [cytosol] + H2O [cytosol] + Methanesulfonate [periplasm] => ADP [cytosol] + H+ [cytosol] + Methanesulfonate [cytosol] + Phosphate [cytosol] | several | - | - | -
NO3abcpp: Nitrate transport via ABC system (periplasm) | ATP [cytosol] + H2O [cytosol] + Nitrate [periplasm] => ADP [cytosol] + H+ [cytosol] + Nitrate [cytosol] + Phosphate [cytosol] | several | 3.6.3.26 | WP_037526185.1 and WP_037526187.1 | -
OAAt2_2pp: Oxaloacetate transport via proton symport 2 H  periplasm | 2 H+ [periplasm] + Oxaloacetate [periplasm] => 2 H+ [cytosol] + Oxaloacetate [cytosol] | several | - | WP_051934794.1 | -
OROTt2_2pp: Orotate transport via proton symport (2 H) (periplasm) | 2 H+ [periplasm] + Orotate [periplasm] => 2 H+ [cytosol] + Orotate [cytosol] | several | - | WP_051934794.1 | -
OXFOt4pp: Oxalate:Formate antiporter (periplasm) | Formate [cytosol] + Oxalate [periplasm] <=> Oxalate [cytosol] + Formate [periplasm] | several | - | WP_081912143.1 | -
PA120abcpp: Phosphatidate transport via ABC system (n-C12:0, periplasm) | ATP [cytosol] + H2O [cytosol] + 1,2-didodecanoyl-sn-glycerol 3-phosphate [cytosol] => ADP [cytosol] + H+ [cytosol] + Phosphate [cytosol] + 1,2-didodecanoyl-sn-glycerol 3-phosphate [periplasm] | several | - | WP_037526057.1 or WP_037529211.1 | -
PA140abcpp: Phosphatidate transport via ABC system (n-C14:0, periplasm) | ATP [cytosol] + H2O [cytosol] + 1,2-ditetradecanoyl-sn-glycerol 3-phosphate [cytosol] => ADP [cytosol] + H+ [cytosol] + Phosphate [cytosol] + 1,2-ditetradecanoyl-sn-glycerol 3-phosphate [periplasm] | several | - | WP_037526057.1 or WP_037529211.1 | -
PA141abcpp: Phosphatidate transport via ABC system (n-C14:1, periplasm) | ATP [cytosol] + H2O [cytosol] + 1,2-ditetradec-7-enoyl-sn-glycerol 3-phosphate [cytosol] => ADP [cytosol] + H+ [cytosol] + Phosphate [cytosol] + 1,2-ditetradec-7-enoyl-sn-glycerol 3-phosphate [periplasm] | several | - | WP_037526057.1 or WP_037529211.1 | -
PA160abcpp: Phosphatidate transport via ABC system (n-C16:0, periplasm) | ATP [cytosol] + H2O [cytosol] + 1,2-dihexadecanoyl-sn-glycerol 3-phosphate [cytosol] => ADP [cytosol] + H+ [cytosol] + Phosphate [cytosol] + 1,2-dihexadecanoyl-sn-glycerol 3-phosphate [periplasm] | several | - | WP_037526057.1 or WP_037529211.1 | -
PA161abcpp: Phosphatidate transport via ABC system (n-C16:1, periplasm) | ATP [cytosol] + H2O [cytosol] + 1,2-dihexadec-9-enoyl-sn-glycerol 3-phosphate [cytosol] => ADP [cytosol] + H+ [cytosol] + Phosphate [cytosol] + 1,2-dihexadec-9-enoyl-sn-glycerol 3-phosphate [periplasm] | several | - | WP_037526057.1 or WP_037529211.1 | -
PA180abcpp: Phosphatidate transport via ABC system (n-C18:0, periplasm) | ATP [cytosol] + H2O [cytosol] + 1,2-dioctadecanoyl-sn-glycerol 3-phosphate [cytosol] => ADP [cytosol] + H+ [cytosol] + Phosphate [cytosol] + 1,2-dioctadecanoyl-sn-glycerol 3-phosphate [periplasm] | several | - | WP_037526057.1 or WP_037529211.1 | -
PA181abcpp: Phosphatidate transport via ABC system (n-C18:1, periplasm) | ATP [cytosol] + H2O [cytosol] + 1,2-dioctadec-11-enoyl-sn-glycerol 3-phosphate [cytosol] => ADP [cytosol] + H+ [cytosol] + Phosphate [cytosol] + 1,2-dioctadec-11-enoyl-sn-glycerol 3-phosphate [periplasm] | several | - | WP_037526057.1 or WP_037529211.1 | -
PACt3: Phenylacetic acid transport via sodium symport MSF | Sodium [periplasm] + Phenylacetic acid [periplasm] <=> Sodium [cytosol] + Phenylacetic acid [cytosol] | several | - | - | -
PE120abcpp: Phosphatidylethanolamine transport via ABC system (n-C12:0, periplasm) | ATP [cytosol] + H2O [cytosol] + Phosphatidylethanolamine (didodecanoyl, n-C12:0) [cytosol] => ADP [cytosol] + H+ [cytosol] + Phosphate [cytosol] + Phosphatidylethanolamine (didodecanoyl, n-C12:0) [periplasm] | several | - | WP_037526057.1 or WP_037529211.1 | -
PE140abcpp: Phosphatidylethanolamine transport via ABC system (n-C14:0, periplasm) | ATP [cytosol] + H2O [cytosol] + Phosphatidylethanolamine (ditetradecanoyl, n-C14:0) [cytosol] => ADP [cytosol] + H+ [cytosol] + Phosphate [cytosol] + Phosphatidylethanolamine (ditetradecanoyl, n-C14:0) [periplasm] | several | - | WP_037526057.1 or WP_037529211.1 | -
PE141abcpp: Phosphatidylethanolamine transport via ABC system (n-C14:1, periplasm) | ATP [cytosol] + H2O [cytosol] + Phosphatidylethanolamine (ditetradec-7-enoyl, n-C14:1) [cytosol] => ADP [cytosol] + H+ [cytosol] + Phosphate [cytosol] + Phosphatidylethanolamine (ditetradec-7-enoyl, n-C14:1) [periplasm] | several | - | WP_037526057.1 or WP_037529211.1 | -
PE160abcpp: Phosphatidylethanolamine transport via ABC system (n-C16:0, periplasm) | ATP [cytosol] + H2O [cytosol] + Phosphatidylethanolamine (dihexadecanoyl, n-C16:0) [cytosol] => ADP [cytosol] + H+ [cytosol] + Phosphate [cytosol] + Phosphatidylethanolamine (dihexadecanoyl, n-C16:0) [periplasm] | several | - | WP_037526057.1 or WP_037529211.1 | -
PE161abcpp: Phosphatidylethanolamine transport via ABC system (n-C16:1, periplasm) | ATP [cytosol] + H2O [cytosol] + Phosphatidylethanolamine (dihexadec-9enoyl, n-C16:1) [cytosol] => ADP [cytosol] + H+ [cytosol] + Phosphate [cytosol] + Phosphatidylethanolamine (dihexadec-9enoyl, n-C16:1) [periplasm] | several | - | WP_037526057.1 or WP_037529211.1 | -
PE180abcpp: Phosphatidylethanolamine transport via ABC system (n-C18:0, periplasm) | ATP [cytosol] + H2O [cytosol] + Phosphatidylethanolamine (dioctadecanoyl, n-C18:0) [cytosol] => ADP [cytosol] + H+ [cytosol] + Phosphate [cytosol] + Phosphatidylethanolamine (dioctadecanoyl, n-C18:0) [periplasm] | several | - | WP_037526057.1 or WP_037529211.1 | -
PE181abcpp: Phosphatidylethanolamine transport via ABC system (n-C18:1, periplasm) | ATP [cytosol] + H2O [cytosol] + Phosphatidylethanolamine (dioctadec-11-enoyl, n-C18:1) [cytosol] => ADP [cytosol] + H+ [cytosol] + Phosphate [cytosol] + Phosphatidylethanolamine (dioctadec-11-enoyl, n-C18:1) [periplasm] | several | - | WP_037526057.1 or WP_037529211.1 | -
PG120abcpp: Phosphatidylglycerol transport via ABC system (n-C12:0, periplasm) | ATP [cytosol] + H2O [cytosol] + Phosphatidylglycerol (didodecanoyl, n-C12:0) [cytosol] => ADP [cytosol] + H+ [cytosol] + Phosphate [cytosol] + Phosphatidylglycerol (didodecanoyl, n-C12:0) [periplasm] | several | - | WP_037526057.1 or WP_037529211.1 | -
PG140abcpp: Phosphatidylglycerol transport via ABC system (n-C14:0, periplasm) | ATP [cytosol] + H2O [cytosol] + Phosphatidylglycerol (ditetradecanoyl, n-C14:0) [cytosol] => ADP [cytosol] + H+ [cytosol] + Phosphate [cytosol] + Phosphatidylglycerol (ditetradecanoyl, n-C14:0) [periplasm] | several | - | WP_037526057.1 or WP_037529211.1 | -
PG141abcpp: Phosphatidylglycerol transport via ABC system (n-C14:1, periplasm) | ATP [cytosol] + H2O [cytosol] + Phosphatidylglycerol (ditetradec-7-enoyl, n-C14:1) [cytosol] => ADP [cytosol] + H+ [cytosol] + Phosphate [cytosol] + Phosphatidylglycerol (ditetradec-7-enoyl, n-C14:1) [periplasm] | several | - | WP_037526057.1 or WP_037529211.1 | -
PG160abcpp: Phosphatidylglycerol transport via ABC system (n-C16:0, periplasm) | ATP [cytosol] + H2O [cytosol] + Phosphatidylglycerol (dihexadecanoyl, n-C16:0) [cytosol] => ADP [cytosol] + H+ [cytosol] + Phosphate [cytosol] + Phosphatidylglycerol (dihexadecanoyl, n-C16:0) [periplasm] | several | - | WP_037526057.1 or WP_037529211.1 | -
PG161abcpp: Phosphatidylglycerol transport via ABC system (n-C16:1, periplasm) | ATP [cytosol] + H2O [cytosol] + Phosphatidylglycerol (dihexadec-9-enoyl, n-C16:1) [cytosol] => ADP [cytosol] + H+ [cytosol] + Phosphate [cytosol] + Phosphatidylglycerol (dihexadec-9-enoyl, n-C16:1) [periplasm] | several | - | WP_037526057.1 or WP_037529211.1 | -
PG180abcpp: Phosphatidylglycerol transport via ABC system (n-C18:0, periplasm) | ATP [cytosol] + H2O [cytosol] + Phosphatidylglycerol (dioctadecanoyl, n-C18:0) [cytosol] => ADP [cytosol] + H+ [cytosol] + Phosphate [cytosol] + Phosphatidylglycerol (dioctadecanoyl, n-C18:0) [periplasm] | several | - | WP_037526057.1 or WP_037529211.1 | -
PG181abcpp: Phosphatidylglycerol transport via ABC system (n-C18:1, periplasm) | ATP [cytosol] + H2O [cytosol] + Phosphatidylglycerol (dioctadec-11-enoyl, n-C18:1) [cytosol] => ADP [cytosol] + H+ [cytosol] + Phosphate [cytosol] + Phosphatidylglycerol (dioctadec-11-enoyl, n-C18:1) [periplasm] | several | - | WP_037526057.1 or WP_037529211.1 | -
PGP120abcpp: Phosphatidylglycerophosphate transport via ABC system (n-C12:0, periplasm) | ATP [cytosol] + H2O [cytosol] + Phosphatidylglycerophosphate (didodecanoyl, n-C12:0) [cytosol] => ADP [cytosol] + H+ [cytosol] + Phosphate [cytosol] + Phosphatidylglycerophosphate (didodecanoyl, n-C12:0) [periplasm] | several | - | WP_037526057.1 or WP_037529211.1 | -
PGP140abcpp: Phosphatidylglycerophosphate transport via ABC system (n-C14:0, periplasm) | ATP [cytosol] + H2O [cytosol] + Phosphatidylglycerophosphate (ditetradecanoyl, n-C14:0) [cytosol] => ADP [cytosol] + H+ [cytosol] + Phosphate [cytosol] + Phosphatidylglycerophosphate (ditetradecanoyl, n-C14:0) [periplasm] | several | - | WP_037526057.1 or WP_037529211.1 | -
PGP141abcpp: Phosphatidylglycerophosphate transport via ABC system (n-C14:1, periplasm) | ATP [cytosol] + H2O [cytosol] + Phosphatidylglycerophosphate (ditetradec-7-enoyl, n-C14:1) [cytosol] => ADP [cytosol] + H+ [cytosol] + Phosphate [cytosol] + Phosphatidylglycerophosphate (ditetradec-7-enoyl, n-C14:1) [periplasm] | several | - | WP_037526057.1 or WP_037529211.1 | -
PGP160abcpp: Phosphatidylglycerophosphate transport via ABC system (n-C16:0, periplasm) | ATP [cytosol] + H2O [cytosol] + Phosphatidylglycerophosphate (dihexadecanoyl, n-C16:0) [cytosol] => ADP [cytosol] + H+ [cytosol] + Phosphate [cytosol] + Phosphatidylglycerophosphate (dihexadecanoyl, n-C16:0) [periplasm] | several | - | WP_037526057.1 or WP_037529211.1 | -
PGP161abcpp: Phosphatidylglycerophosphate transport via ABC system (n-C16:1, periplasm) | ATP [cytosol] + H2O [cytosol] + Phosphatidylglycerophosphate (dihexadec-9-enoyl, n-C16:1) [cytosol] => ADP [cytosol] + H+ [cytosol] + Phosphate [cytosol] + Phosphatidylglycerophosphate (dihexadec-9-enoyl, n-C16:1) [periplasm] | several | - | WP_037526057.1 or WP_037529211.1 | -
PGP180abcpp: Phosphatidylglycerophosphate transport via ABC system (n-C18:0, periplasm) | ATP [cytosol] + H2O [cytosol] + Phosphatidylglycerophosphate (dioctadecanoyl, n-C18:0) [cytosol] => ADP [cytosol] + H+ [cytosol] + Phosphate [cytosol] + Phosphatidylglycerophosphate (dioctadecanoyl, n-C18:0) [periplasm] | several | - | WP_037526057.1 or WP_037529211.1 | -
PGP181abcpp: Phosphatidylglycerophosphate transport via ABC system (n-C18:1, periplasm) | ATP [cytosol] + H2O [cytosol] + Phosphatidylglycerophosphate (dioctadec-11-enoyl, n-C18:1) [cytosol] => ADP [cytosol] + H+ [cytosol] + Phosphate [cytosol] + Phosphatidylglycerophosphate (dioctadec-11-enoyl, n-C18:1) [periplasm] | several | - | WP_037526057.1 or WP_037529211.1 | -
PPA_1pp: Inorganic diphosphatase (one proton translocation) (periplasm) | H2O [cytosol] + Diphosphate [cytosol] => 2 Phosphate [cytosol] + H+ [periplasm] | several | 3.6.1.1 | WP_037525569.1 | -
PPAt2pp: H+/Propionate symporter (periplasm) | H+ [periplasm] + Propionate (n-C3:0) [periplasm] => H+ [cytosol] + Propionate (n-C3:0) [cytosol] | several | - | - | -
PROGLYabcpp: L-Prolinylglycine (Pro-Gly) transport via ABC system (periplasm) | ATP [cytosol] + H2O [cytosol] + L-Prolinylglycine [periplasm] => ADP [cytosol] + H+ [cytosol] + Phosphate [cytosol] + L-Prolinylglycine [cytosol] | several | - | - | -
PROt2rpp: L-proline reversible transport via proton symport (periplasm) | H+ [periplasm] + L-Proline [periplasm] <=> H+ [cytosol] + L-Proline [cytosol] | several | - | WP_037527584.1 | -
SKMt2pp: Shikimate transport in via proton symport (periplasm) | H+ [periplasm] + Shikimate [periplasm] => H+ [cytosol] + Shikimate [cytosol] | several | - | WP_037526547.1 or WP_037527584.1 | -
SO3abcpp: Sulfite transport via ABC system (periplasm) | ATP [cytosol] + H2O [cytosol] + Sulfite [periplasm] => ADP [cytosol] + H+ [cytosol] + Phosphate [cytosol] + Sulfite [cytosol] | several | - | WP_037522517.1 and WP_037522519.1 and WP_037522913.1 and WP_081911768.1 | -
SUCCt2_2pp: Succinate transport via proton symport (2 H) (periplasm) | 2 H+ [periplasm] + Succinate [periplasm] => 2 H+ [cytosol] + Succinate [cytosol] | several | - | WP_051934794.1 | -
TAURabcpp: Taurine transport via ABC system (periplasm) | ATP [cytosol] + H2O [cytosol] + Taurine [periplasm] => ADP [cytosol] + H+ [cytosol] + Phosphate [cytosol] + Taurine [cytosol] | several | 3.6.3.36 | - | -
UHBZ1t_pp: UHBZ1t LPAREN pp RPAREN | H+ [periplasm] + 4-Hydroxybenzoate [periplasm] <=> 4-Hydroxybenzoate [cytosol] + H+ [cytosol] | several | - | - | -
VANKpp: Vanillateproton symport transport | H+ [periplasm] + Vanillate [periplasm] <=> H+ [cytosol] + Vanillate [cytosol] | several | - | WP_037526898.1 | -
VNLNpp: Vanillinproton symport transport | H+ [periplasm] + Vanillin [periplasm] <=> H+ [cytosol] + Vanillin [cytosol] | several | - | WP_037526898.1 | -
ARGAGMt7pp: Arginine/agmatine antiport (periplasm) | Agmatine [cytosol] + L-Arginine [periplasm] <=> L-Arginine [cytosol] + Agmatine [periplasm] | several | - | WP_037528296.1 | -
ARGt3pp: L-arginine transport out via proton antiport (cytoplasm to periplasm) | L-Arginine [cytosol] + H+ [periplasm] => H+ [cytosol] + L-Arginine [periplasm] | several | - | WP_037522736.1 | -
ASO4rt2rpp: Arsenate reversible transport via symport (periplasm) | H+ [periplasm] + Arsenate [periplasm] <=> Arsenate [cytosol] + H+ [cytosol] | several | - | WP_037523889.1 | -
ASO4t4pp: Arsenate transporter via sodium antiport (periplasm) | Arsenate [cytosol] + Sodium [periplasm] => Sodium [cytosol] + Arsenate [periplasm] | several | - | WP_037522505.1 | -
CRNDt2rpp: D-carnitine outward transport (H+ antiport) | D-Carnitine [periplasm] + H+ [periplasm] <=> D-Carnitine [cytosol] + H+ [cytosol] | several | - | WP_037527584.1 | -
CRNt8pp: L-carnitine/D-carnitine antiporter (periplasm) | D-Carnitine [cytosol] + L-Carnitine [periplasm] => L-Carnitine [cytosol] + D-Carnitine [periplasm] | several | - | - | -
DARBt2rpp: D-arabinose transport via proton symport (periplasm) | H+ [periplasm] + D Arabinose [periplasm] => H+ [cytosol] + D Arabinose [cytosol] | several | - | WP_037528417.1 | -
DARBt3ipp: D-arabinose transport via proton antiport (periplasm) | H+ [periplasm] + D Arabinose [cytosol] => H+ [cytosol] + D Arabinose [periplasm] | several | - | WP_037526200.1 | -
INDOLEt2pp: Indole transport via proton symport, irreversible (periplasm) | H+ [cytosol] + Indole [cytosol] => H+ [periplasm] + Indole [periplasm] | several | - | WP_081911877.1 or (WP_037524863.1 and WP_081911877.1) or (WP_037524863.1 and WP_051935167.1 and WP_081911877.1) | -
INDOLEt2rpp: Indole transport via proton symport, reversible (periplasm) | H+ [periplasm] + Indole [periplasm] <=> H+ [cytosol] + Indole [cytosol] | several | - | - | -
MELIBt2pp: Melibiose transport in via symport (periplasm) | H+ [periplasm] + Melibiose [periplasm] => H+ [cytosol] + Melibiose [cytosol] | several | - | WP_037526018.1 | -
MELIBt3ipp: Melibiose transport in via antiport (periplasm) | Melibiose [cytosol] + H+ [periplasm] => H+ [cytosol] + Melibiose [periplasm] | several | - | - | -